AGORA2 Campylobacter jejuni subsp jejuni ICDCCJ07002: Tetrahydrobiopterin metabolism
Organism: Campylobacter jejuni subsp jejuni ICDCCJ07002
3 reactions and 2 genes.

1. 6, 7-Dihydropteridine Reductase, EC 1.5.1.34
   6,7-dihydrobiopterin + H+ + NADH -> NAD+ + 5,6,7,8-tetrahydrobiopterin  (cytosol)
   Genes: H840_RS0107005

2. GTP Cyclohydrolase I, EC 3.5.4.16
   GTP + H2O -> 7,8-dihydroneopterin 3-triphosphate(4-) + Formate + H+  (cytosol)
   Genes: 1295394.3.1137_1.peg

3. NADPH:6, 7-Dihydropteridine Oxidoreductase Ec:1.5.1.34
   6,7-dihydrobiopterin + H+ + NADPH -> NADP+ + 5,6,7,8-tetrahydrobiopterin  (cytosol)
   Genes: H840_RS0107005

Genes: H840_RS0107005, 1295394.3.1137_1.peg